Cardiolipin Biosynthesis CL(12:0/15:0/18:1(9Z)/27:0) (PW006908)

Organism: Saccharomyces cerevisiae S288C
Source: YMDB

Reactions of these enzymes among the pathway's metabolites
1. PA(12:0/15:0) + Hydrogen Ion + Cytidine triphosphate => Pyrophosphate + CDP-DG(12:0/15:0); enzyme: Phosphatidate cytidylyltransferase (CDS1), Phosphatidate cytidylyltransferase, mitochondrial (TAM41)
2. CDP-DG(12:0/15:0) + Glycerol 3-phosphate => PGP(16:0/16:0) + Hydrogen Ion + Cytidine monophosphate; enzyme: CDP-diacylglycerol--glycerol-3-phosphate 3-phosphatidyltransferase (PGS1)
3. PGP(16:0/16:0) + water => phosphate + PG(16:0/16:0); enzyme: Phosphatidylglycerophosphatase GEP4, mitochondrial (GEP4)
4. PG(16:0/16:0) + CDP-DG(18:1(9Z)/27:0) => Cytidine monophosphate + Hydrogen Ion + CL(12:0/15:0/18:1(9Z)/27:0); enzyme: Cardiolipin synthase (CRD1)
5. CL(12:0/15:0/18:1(9Z)/27:0) => 1-MLCL(0:0/12:0/15:0/18:1(9Z)); enzyme: Cld1p (N1P9W4)
6. 2-MLCL(12:0/15:0/18:1(9Z)/0:0) => CL(12:0/15:0/18:1(9Z)/27:0); enzyme: Taz1p (N1NWI7)

Proteins
Probable 1-acyl-sn-glycerol-3-phosphate acyltransferase (SLC1, YDL052C, P33333); Glycerol-3-phosphate O-acyltransferase 1 (GPT1, YBL011W, P32784); Glycerol-3-phosphate O-acyltransferase 2 (GPT2, YKR067W, P36148); Lysophospholipid acyltransferase (ALE1, YOR175C, Q08548); CDP-diacylglycerol--glycerol-3-phosphate 3-phosphatidyltransferase (PGS1, YCL004W, P25578); Phosphatidate cytidylyltransferase (CDS1, YBR029C, P38221); Cardiolipin synthase (CRD1, YDL142C, Q07560); Lipase 5 (TGL5, YOR081C, Q12043); Lipase 4 (TGL4, YKR089C, P36165); Phosphatidylglycerophosphatase GEP4, mitochondrial (GEP4, YHR100C, P38812); Taz1p (N1NWI7); Cld1p (N1P9W4); Mitochondrial distribution and morphology protein 35 (MDM35, YKL053C-A, O60200); Mitochondrial distribution and morphology protein 10 (MDM10, YAL010C, P18409); Maintenance of mitochondrial morphology protein 1 (MMM1, YLL006W, P41800); Mitochondrial distribution and morphology protein 34 (MDM34, YGL219C, P53083); Phosphatidate cytidylyltransferase, mitochondrial (TAM41, YGR046W, P53230); Protein UPS1, mitochondrial (UPS1, YLR193C, Q05776); Lysophosphatidic acid:oleoyl-CoA acyltransferase 1 (LOA1, YPR139C, Q06508); Mitochondrial distribution and morphology protein 12 (MDM12, YOL009C, Q92328)

Metabolites
Coenzyme A; Glycerol 3-phosphate; Pyrophosphate; LPA(16:0/0:0); Cytidine triphosphate; Palmityl-CoA; Dihydroxyacetone phosphate; Cytidine monophosphate; NADPH; NADP; hexadec-2-enoyl-CoA; palmitoyl-CoA; hydron; water; phosphate; PA(16:0/16:1(9Z)); CL(12:0/15:0/18:1(9Z)/27:0); 1-MLCL(0:0/12:0/15:0/18:1(9Z)); 2-MLCL(12:0/15:0/18:1(9Z)/0:0); CDP-DG(12:0/15:0); CDP-DG(18:1(9Z)/27:0); PA(12:0/15:0); PGP(16:0/16:0); PG(16:0/16:0); Glycerone phosphate